A KEGG organism pathway
Organism: Salmonella enterica subsp. enterica serovar Bareilly (Prokaryotes > Bacteria > Enterobacteria > Salmonella) (part 10 of 10)
Derived from the reference map by orthology, which does not show that the pathway is active here.

Further reactions:
  Propane-1,2-diol <=> Propanal. Propane-1,2-diol <=> Propanal + H2O (R02376, EC 4.2.1.28). Catalysed by propanediol dehydratase large subunit: pduC (SEEB0189_009265); propanediol dehydratase medium subunit: pduD (SEEB0189_009260); propanediol dehydratase small subunit: pduE (SEEB0189_009255).
  Propane-1-ol <=> Propanal. Propane-1-ol + NAD+ <=> Propanal + NADH + H+ (R02377, EC 1.1.1.202). Catalysed by 1-propanol dehydrogenase: SEEB0189_009205.
  L-Rhamnose <=> L-Rhamnulose (R02437, EC 5.3.1.14). Catalysed by L-rhamnose isomerase: SEEB0189_022120.
  L-Rhamnulose <=> L-Rhamnulose 1-phosphate. ATP + L-Rhamnulose <=> ADP + L-Rhamnulose 1-phosphate (R03014, EC 2.7.1.5). Catalysed by rhamnulokinase: rhaB.
  L-Rhamnulose 1-phosphate <=> Glycerone phosphate. L-Rhamnulose 1-phosphate <=> Glycerone phosphate + (S)-Lactaldehyde (R02263, EC 4.1.2.19). Catalysed by rhamnulose-1-phosphate aldolase: SEEB0189_022125.
  L-Rhamnonate <=> 2-Dehydro-3-deoxy-L-rhamnonate. L-Rhamnonate <=> 2-Dehydro-3-deoxy-L-rhamnonate + H2O (R03774, EC 4.2.1.90). Catalysed by L-rhamnonate dehydratase: SEEB0189_008115.
  2-Dehydro-3-deoxy-L-rhamnonate <=> (S)-Lactaldehyde. 2-Dehydro-3-deoxy-L-rhamnonate <=> (S)-Lactaldehyde + Pyruvate (R02261, EC 4.1.2.53). Catalysed by 2-dehydro-3-deoxy-L-rhamnonate aldolase: SEEB0189_008125.
  Deoxycytidine <=> Deoxyuridine. Deoxycytidine + H2O <=> Deoxyuridine + Ammonia (R02485, EC 3.5.4.5). Catalysed by cytidine deaminase: SEEB0189_008595.
  Deoxyuridine <=> dUMP. ATP + Deoxyuridine <=> ADP + dUMP (R02099, EC 2.7.1.21). Catalysed by thymidine kinase: SEEB0189_010750.
  Deoxyuridine <=> dUMP. dUMP + H2O <=> Deoxyuridine + Orthophosphate (R02102, EC 3.1.3.5, 3.1.3.89, 3.1.3.-). Catalysed by 5'-nucleotidase: SEEB0189_015880; 5'/3'-nucleotidase: surE; 5'-deoxynucleotidase: SEEB0189_007920; pyrimidine 5'-nucleotidase: SEEB0189_019585; 5'-nucleotidase / UDP-sugar diphosphatase: ushA.
  Deoxyuridine <=> Uracil. Deoxyuridine + Orthophosphate <=> Uracil + 2-Deoxy-D-ribose 1-phosphate (R02484, EC 2.4.2.3, 2.4.2.4, 2.4.2.1). Catalysed by uridine phosphorylase: SEEB0189_022500; thymidine phosphorylase: SEEB0189_019540; purine-nucleoside phosphorylase: SEEB0189_007455; purine-nucleoside phosphorylase: deoD.
  (R)-Lactaldehyde <=> Methylglyoxal. (R)-Lactaldehyde + NAD+ <=> Methylglyoxal + NADH + H+ (R02527, EC 1.1.1.79). Catalysed by glyoxylate/hydroxypyruvate reductase: ghrA.
  (R)-S-Lactoylglutathione <=> Methylglyoxal. (R)-S-Lactoylglutathione <=> Glutathione + Methylglyoxal (R02530, EC 4.4.1.5). Catalysed by lactoylglutathione lyase: SEEB0189_012355.
  Mannitol <=> D-Mannitol 1-phosphate. Protein N(pi)-phospho-L-histidine + Mannitol <=> Protein histidine + D-Mannitol 1-phosphate (R02704, EC 2.7.1.197). Catalysed by mannitol PTS system EIICBA or EIICB component: SEEB0189_001440.
  beta-D-Fructose 6-phosphate <=> alpha-D-Glucose 6-phosphate. alpha-D-Glucose 6-phosphate <=> beta-D-Fructose 6-phosphate (R02740, EC 5.3.1.9). Catalysed by glucose-6-phosphate isomerase: pgi.
  2-Deoxy-D-ribose 1-phosphate <=> 2-Deoxy-D-ribose 5-phosphate (R02749, EC 5.4.2.7). Catalysed by phosphopentomutase: SEEB0189_019535.
  2-Deoxy-D-ribose 5-phosphate <=> D-Glyceraldehyde 3-phosphate. 2-Deoxy-D-ribose 5-phosphate <=> D-Glyceraldehyde 3-phosphate + Acetaldehyde (R01066, EC 4.1.2.4). Catalysed by deoxyribose-phosphate aldolase: SEEB0189_019545.
  2-Deoxy-D-ribose 5-phosphate <=> Deoxyribose. 2-Deoxy-D-ribose 5-phosphate + ADP <=> Deoxyribose + ATP (R02750, EC 2.7.1.15, 2.7.1.229). Catalysed by ribokinase: SEEB0189_000445, SEEB0189_022895; deoxyribokinase: SEEB0189_000910.
  3-Oxoacyl-[acyl-carrier protein] <=> (3R)-3-Hydroxyacyl-[acyl-carrier protein]. (3R)-3-Hydroxyacyl-[acyl-carrier protein] + NADP+ <=> 3-Oxoacyl-[acyl-carrier protein] + NADPH + H+ (R02767, EC 1.1.1.100). Catalysed by 3-oxoacyl-[acyl-carrier protein] reductase: fabG.
  (3R)-3-Hydroxyacyl-[acyl-carrier protein] <=> trans-2,3-Dehydroacyl-[acyl-carrier protein]. (3R)-3-Hydroxyacyl-[acyl-carrier protein] <=> trans-2,3-Dehydroacyl-[acyl-carrier protein] + H2O (R10208, EC 4.2.1.59). Catalysed by 3-hydroxyacyl-[acyl-carrier protein] dehydratase / trans-2-decenoyl-[acyl-carrier protein] isomerase: SEEB0189_014230; 3-hydroxyacyl-[acyl-carrier-protein] dehydratase: SEEB0189_018170.
  UDP-N-acetylmuramoyl-L-alanine <=> UDP-N-acetylmuramoyl-L-alanyl-D-glutamate. ATP + UDP-N-acetylmuramoyl-L-alanine + D-Glutamate <=> ADP + Orthophosphate + UDP-N-acetylmuramoyl-L-alanyl-D-glutamate (R02783, EC 6.3.2.9). Catalysed by UDP-N-acetylmuramoylalanine--D-glutamate ligase: murD (SEEB0189_018755).
  UDP-N-acetylmuramoyl-L-alanyl-gamma-D-glutamyl-L-lysine <=> UDPMurNAc(oyl-L-Ala-D-gamma-Glu-L-Lys-D-Ala-D-Ala). ATP + UDP-N-acetylmuramoyl-L-alanyl-gamma-D-glutamyl-L-lysine + D-Alanyl-D-alanine <=> ADP + Orthophosphate + UDPMurNAc(oyl-L-Ala-D-gamma-Glu-L-Lys-D-Ala-D-Ala) (R04573, EC 6.3.2.10). Catalysed by UDP-N-acetylmuramoyl-tripeptide--D-alanyl-D-alanine ligase: murF.
  UDPMurNAc(oyl-L-Ala-D-gamma-Glu-L-Lys-D-Ala-D-Ala) <=> MurAc(oyl-L-Ala-D-gamma-Glu-L-Lys-D-Ala-D-Ala)-diphospho-undecaprenol. UDPMurNAc(oyl-L-Ala-D-gamma-Glu-L-Lys-D-Ala-D-Ala) + di-trans,poly-cis-Undecaprenyl phosphate <=> UMP + MurAc(oyl-L-Ala-D-gamma-Glu-L-Lys-D-Ala-D-Ala)-diphospho-undecaprenol (R05629, EC 2.7.8.13). Catalysed by phospho-N-acetylmuramoyl-pentapeptide-transferase: mraY.
  MurAc(oyl-L-Ala-D-gamma-Glu-L-Lys-D-Ala-D-Ala)-diphospho-undecaprenol <=> Undecaprenyl-diphospho-N-acetylmuramoyl-(N-acetylglucosamine)-L-alanyl-gamma-D-glutamyl-L-lysyl-D-alanyl-D-alanine. MurAc(oyl-L-Ala-D-gamma-Glu-L-Lys-D-Ala-D-Ala)-diphospho-undecaprenol + UDP-N-acetyl-alpha-D-glucosamine <=> Undecaprenyl-diphospho-N-acetylmuramoyl-(N-acetylglucosamine)-L-alanyl-gamma-D-glutamyl-L-lysyl-D-alanyl-D-alanine + UDP (R05662, EC 2.4.1.227). Catalysed by UDP-N-acetylglucosamine--N-acetylmuramyl-(pentapeptide) pyrophosphoryl-undecaprenol N-acetylglucosamine transferase: murG.
  XTP <=> Xanthosine 5'-phosphate. XTP + H2O <=> Xanthosine 5'-phosphate + Diphosphate (R02720, EC 3.6.1.66). Catalysed by XTP/dITP diphosphohydrolase: SEEB0189_004370.
  Pantetheine <=> Pantetheine 4'-phosphate. ATP + Pantetheine <=> ADP + Pantetheine 4'-phosphate (R02971, EC 2.7.1.33). Catalysed by type I pantothenate kinase: SEEB0189_021650.
  UDP-N-acetylmuramoyl-L-alanine <=> UDP-N-acetylmuramate. ATP + UDP-N-acetylmuramate + L-Alanine <=> ADP + Orthophosphate + UDP-N-acetylmuramoyl-L-alanine (R03193, EC 6.3.2.8). Catalysed by UDP-N-acetylmuramate--alanine ligase: murC (SEEB0189_018740).
  O-Acetyl-L-homoserine <=> L-Cystathionine. O-Acetyl-L-homoserine + L-Cysteine <=> L-Cystathionine + Acetate (R03217, EC 2.5.1.48). Catalysed by cystathionine gamma-synthase: SEEB0189_021840.
  3-Hydroxyphenylacetate <=> 3,4-Dihydroxyphenylacetate. 3-Hydroxyphenylacetate + Oxygen + NADH + H+ <=> 3,4-Dihydroxyphenylacetate + NAD+ + H2O (R03299, EC 1.14.14.9). Catalysed by 4-hydroxyphenylacetate 3-monooxygenase: SEEB0189_014075; flavin reductase (NADH): hpaC.
  2',3'-Cyclic AMP <=> 3'-AMP. 2',3'-Cyclic AMP + H2O <=> 3'-AMP (R03537, EC 3.1.4.16). Catalysed by 2',3'-cyclic-nucleotide 2'-phosphodiesterase / 3'-nucleotidase: cpdB (SEEB0189_020360).
  3'-AMP <=> Adenosine. 3'-AMP + H2O <=> Adenosine + Orthophosphate (R01562, EC 3.1.3.6). Catalysed by 2',3'-cyclic-nucleotide 2'-phosphodiesterase / 3'-nucleotidase: cpdB; 5'/3'-nucleotidase: surE.
  2',3'-Cyclic UMP <=> 3'-UMP. 2',3'-Cyclic UMP + H2O <=> 3'-UMP (R03538, EC 3.1.4.16). Catalysed by 2',3'-cyclic-nucleotide 2'-phosphodiesterase / 3'-nucleotidase: cpdB.
  3'-UMP <=> Uridine. 3'-UMP + H2O <=> Uridine + Orthophosphate (R01877, EC 3.1.3.6). Catalysed by 2',3'-cyclic-nucleotide 2'-phosphodiesterase / 3'-nucleotidase: cpdB; 5'/3'-nucleotidase: surE.
  Carbamate <=> Carbamoyl phosphate. ATP + Carbamate <=> ADP + Carbamoyl phosphate (R01395, EC 2.7.2.2, 6.3.5.5). Catalysed by carbamate kinase: SEEB0189_016640, SEEB0189_020055; carbamoyl-phosphate synthase large subunit: carB; carbamoyl-phosphate synthase small subunit: SEEB0189_019055.
  L-Selenocysteine <=> L-Alanine + Hydrogen selenide. L-Selenocysteine + Reduced acceptor <=> Hydrogen selenide + L-Alanine + Acceptor (R03599, EC 4.4.1.16). Catalysed by cysteine desulfurase / selenocysteine lyase: SEEB0189_012675.
  Hydrogen selenide <=> Selenophosphoric acid. ATP + Hydrogen selenide + H2O <=> AMP + Selenophosphoric acid + Orthophosphate (R03595, EC 2.7.9.3). Catalysed by selenide, water dikinase: SEEB0189_013045.
  Selenophosphoric acid <=> L-Selenocysteinyl-tRNA(Sec). L-Seryl-tRNA(Sec) + Selenophosphoric acid <=> L-Selenocysteinyl-tRNA(Sec) + Orthophosphate (R08219, EC 2.9.1.1). Catalysed by L-seryl-tRNA(Ser) seleniumtransferase: SEEB0189_001460, SEEB0189_020145.
  Linoleate <=> Phosphatidylcholine. Phosphatidylcholine + H2O <=> 1-Acyl-sn-glycero-3-phosphocholine + Linoleate (R07064, EC 3.1.1.4). Catalysed by phospholipase A1/A2: SEEB0189_022560.
  Glutaminyl-tRNA <=> L-Glutamine. ATP + L-Glutamine + tRNA(Gln) <=> AMP + Diphosphate + Glutaminyl-tRNA (R03652, EC 6.1.1.18). Catalysed by glutaminyl-tRNA synthetase: SEEB0189_015855.
  Phylloquinone <=> Phylloquinol. Phylloquinone + NADH + H+ <=> Phylloquinol + NAD+ (R03816, EC 1.6.5.2). Catalysed by NAD(P)H dehydrogenase (quinone): SEEB0189_013980; NAD(P)H dehydrogenase (quinone): SEEB0189_020370.
  2',3'-Cyclic CMP <=> 3'-CMP. 2',3'-Cyclic CMP + H2O <=> 3'-CMP (R03929, EC 3.1.4.16). Catalysed by 2',3'-cyclic-nucleotide 2'-phosphodiesterase / 3'-nucleotidase: cpdB.
  3'-CMP <=> Cytidine. 3'-CMP + H2O <=> Cytidine + Orthophosphate (R02370, EC 3.1.3.6). Catalysed by 2',3'-cyclic-nucleotide 2'-phosphodiesterase / 3'-nucleotidase: cpdB; 5'/3'-nucleotidase: surE.
  3-Hydroxyisovaleryl-CoA <=> 3-Methylcrotonyl-CoA. 3-Hydroxyisovaleryl-CoA <=> 3-Methylcrotonyl-CoA + H2O (R04137, EC 4.2.1.17). Catalysed by 3-hydroxyacyl-CoA dehydrogenase / enoyl-CoA hydratase / 3-hydroxybutyryl-CoA epimerase: fadJ; 3-hydroxyacyl-CoA dehydrogenase / enoyl-CoA hydratase / 3-hydroxybutyryl-CoA epimerase / enoyl-CoA isomerase: fadB.
  2-Aminoethylphosphonate <=> Phosphonoacetaldehyde. 2-Aminoethylphosphonate + Pyruvate <=> Phosphonoacetaldehyde + L-Alanine (R04152, EC 2.6.1.37). Catalysed by 2-aminoethylphosphonate-pyruvate transaminase: SEEB0189_017135.
  alpha-D-Galactosyl-(1->4)-beta-D-galactosyl-(1->4)-beta-D-glucosyl-(1<->1)-ceramide <=> Lactosylceramide. alpha-D-Galactosyl-(1->4)-beta-D-galactosyl-(1->4)-beta-D-glucosyl-(1<->1)-ceramide + H2O <=> D-Galactose + Lactosylceramide (R03618, EC 3.2.1.22). Catalysed by alpha-galactosidase: SEEB0189_020940.
  (2S,3S)-3-Hydroxy-2-methylbutanoyl-CoA <=> 2-Methylacetoacetyl-CoA. (2S,3S)-3-Hydroxy-2-methylbutanoyl-CoA + NAD+ <=> 2-Methylacetoacetyl-CoA + NADH + H+ (R04203, EC 1.1.1.35). Catalysed by 3-hydroxyacyl-CoA dehydrogenase / enoyl-CoA hydratase / 3-hydroxybutyryl-CoA epimerase: fadJ; 3-hydroxyacyl-CoA dehydrogenase / enoyl-CoA hydratase / 3-hydroxybutyryl-CoA epimerase / enoyl-CoA isomerase: fadB.
  (2S,3S)-3-Hydroxy-2-methylbutanoyl-CoA <=> 2-Methylbut-2-enoyl-CoA. (2S,3S)-3-Hydroxy-2-methylbutanoyl-CoA <=> 2-Methylbut-2-enoyl-CoA + H2O (R04204, EC 4.2.1.17). Catalysed by 3-hydroxyacyl-CoA dehydrogenase / enoyl-CoA hydratase / 3-hydroxybutyryl-CoA epimerase: fadJ; 3-hydroxyacyl-CoA dehydrogenase / enoyl-CoA hydratase / 3-hydroxybutyryl-CoA epimerase / enoyl-CoA isomerase: fadB.
  2-Methylbut-2-enoyl-CoA <=> (S)-2-Methylbutanoyl-CoA. (S)-2-Methylbutanoyl-CoA + Acceptor <=> 2-Methylbut-2-enoyl-CoA + Reduced acceptor (R03172, EC 1.3.8.7). Catalysed by acyl-CoA dehydrogenase: SEEB0189_015065.
  L-Selenocysteine <=> L-Selenocystathionine. O-Phosphorylhomoserine + L-Selenocysteine <=> L-Selenocystathionine + Orthophosphate (R04944, EC 2.5.1.48). Catalysed by cystathionine gamma-synthase: SEEB0189_021840.
  L-Selenocystathionine <=> Selenohomocysteine. L-Selenocystathionine + H2O <=> Selenohomocysteine + Ammonia + Pyruvate (R04941, EC 4.4.1.13). Catalysed by cysteine-S-conjugate beta-lyase: SEEB0189_004070; cysteine-S-conjugate beta-lyase: SEEB0189_011730.
  Selenohomocysteine <=> L-Selenomethionine. Selenohomocysteine + 5-Methyltetrahydropteroyltri-L-glutamate <=> L-Selenomethionine + Tetrahydropteroyltri-L-glutamate (R09365, EC 2.1.1.13, 2.1.1.14). Catalysed by 5-methyltetrahydrofolate--homocysteine methyltransferase: metH; 5-methyltetrahydropteroyltriglutamate--homocysteine methyltransferase: SEEB0189_022520.
  L-Selenomethionine <=> Selenomethionyl-tRNA(Met). ATP + L-Selenomethionine + tRNA(Met) <=> AMP + Diphosphate + Selenomethionyl-tRNA(Met) (R04773, EC 6.1.1.10). Catalysed by methionyl-tRNA synthetase: metG (SEEB0189_008740).
  L-Selenocysteine <=> L-Selenocystathionine. O-Succinyl-L-homoserine + L-Selenocysteine <=> L-Selenocystathionine + Succinate (R04946, EC 2.5.1.48). Catalysed by cystathionine gamma-synthase: SEEB0189_021840.
  2',3'-Cyclic GMP <=> Guanosine 3'-phosphate. 2',3'-Cyclic GMP + H2O <=> Guanosine 3'-phosphate (R05135, EC 3.1.4.16). Catalysed by 2',3'-cyclic-nucleotide 2'-phosphodiesterase / 3'-nucleotidase: cpdB.
  Guanosine 3'-phosphate <=> Guanosine. Guanosine 3'-phosphate + H2O <=> Guanosine + Orthophosphate (R02148, EC 3.1.3.6). Catalysed by 2',3'-cyclic-nucleotide 2'-phosphodiesterase / 3'-nucleotidase: cpdB; 5'/3'-nucleotidase: surE.
  trans-3-Chloroallyl aldehyde <=> trans-3-Chloro-2-propene-1-ol. trans-3-Chloro-2-propene-1-ol + NAD+ <=> trans-3-Chloroallyl aldehyde + NADH + H+ (R05233, EC 1.1.1.1). Catalysed by S-(hydroxymethyl)glutathione dehydrogenase / alcohol dehydrogenase: SEEB0189_011375; acetaldehyde dehydrogenase / alcohol dehydrogenase: SEEB0189_010755; alcohol dehydrogenase, propanol-preferring: adhP; alcohol dehydrogenase: SEEB0189_022130.
  cis-3-Chloroallyl aldehyde <=> cis-3-Chloro-2-propene-1-ol. cis-3-Chloro-2-propene-1-ol + NAD+ <=> cis-3-Chloroallyl aldehyde + NADH + H+ (R05234, EC 1.1.1.1). Catalysed by S-(hydroxymethyl)glutathione dehydrogenase / alcohol dehydrogenase: SEEB0189_011375; acetaldehyde dehydrogenase / alcohol dehydrogenase: SEEB0189_010755; alcohol dehydrogenase, propanol-preferring: adhP; alcohol dehydrogenase: SEEB0189_022130.
  Chloroacetic acid <=> Glycolate. Chloroacetic acid + H2O <=> Glycolate + Hydrochloric acid (R05287, EC 3.8.1.3). Catalysed by haloacetate dehalogenase: SEEB0189_017640.
  cis-2-Chloro-4-carboxymethylenebut-2-en-1,4-olide <=> 2-Chloromaleylacetate. cis-2-Chloro-4-carboxymethylenebut-2-en-1,4-olide + H2O <=> 2-Chloromaleylacetate (R05511, EC 3.1.1.45). Catalysed by carboxymethylenebutenolidase: SEEB0189_022505.
  D-Galactarate <=> 5-Dehydro-4-deoxy-D-glucarate. D-Galactarate <=> 5-Dehydro-4-deoxy-D-glucarate + H2O (R05608, EC 4.2.1.42). Catalysed by galactarate dehydratase: garD (SEEB0189_003620); L-talarate/galactarate dehydratase: SEEB0189_001380.
  Reduced riboflavin <=> Riboflavin. Reduced riboflavin + NADP+ <=> Riboflavin + NADPH + H+ (R05707, EC 1.5.1.41). Catalysed by NAD(P)H-flavin reductase: fre.
  Cobalt-precorrin 3 <=> Cobalt-precorrin 4. Cobalt-precorrin 3 + S-Adenosyl-L-methionine <=> Cobalt-precorrin 4 + S-Adenosyl-L-homocysteine (R05809, EC 2.1.1.131). Catalysed by precorrin-3B C17-methyltransferase / cobalt-factor III methyltransferase: cbiH.
  D-Sorbitol <=> Sorbitol 6-phosphate. Protein N(pi)-phospho-L-histidine + D-Sorbitol <=> Protein histidine + Sorbitol 6-phosphate (R05820, EC 2.7.1.198). Catalysed by glucitol/sorbitol PTS system EIIA component: SEEB0189_006000; glucitol/sorbitol PTS system EIIB component: srlE (SEEB0189_006005); glucitol/sorbitol PTS system EIIC component: srlA (SEEB0189_006010).
  Sorbitol 6-phosphate <=> D-Fructose 6-phosphate. Sorbitol 6-phosphate + NAD+ <=> D-Fructose 6-phosphate + NADH + H+ (R07133, EC 1.1.1.140). Catalysed by sorbitol-6-phosphate 2-dehydrogenase: SEEB0189_005995.
  L-Allothreonine <=> Glycine. L-Allothreonine <=> Glycine + Acetaldehyde (R06171, EC 4.1.2.48). Catalysed by threonine aldolase: SEEB0189_014875.
  Quinate <=> 3-Dehydroquinate. Quinate + NADP+ <=> 3-Dehydroquinate + NADPH + H+ (R06846, EC 1.1.1.282). Catalysed by quinate/shikimate dehydrogenase: SEEB0189_012740.
  1-(1-Alkenyl)-sn-glycero-3-phosphoethanolamine <=> O-1-Alk-1-enyl-2-acyl-sn-glycero-3-phosphoethanolamine. O-1-Alk-1-enyl-2-acyl-sn-glycero-3-phosphoethanolamine + H2O <=> 1-(1-Alkenyl)-sn-glycero-3-phosphoethanolamine + Carboxylate (R07379, EC 3.1.1.4). Catalysed by phospholipase A1/A2: SEEB0189_022560.
  (R)-Lipoate <=> Lipoyl-AMP. ATP + (R)-Lipoate <=> Diphosphate + Lipoyl-AMP (R07770, EC 6.3.1.20). Catalysed by lipoate---protein ligase: lplA.
  4-Fluoromuconolactone <=> 2-Maleylacetate. 4-Fluoromuconolactone + H2O <=> 2-Maleylacetate + Hydrofluoric acid (R08121, EC 3.1.1.45). Catalysed by carboxymethylenebutenolidase: SEEB0189_022505.
  FADH2 <=> FAD. FADH2 + NAD+ <=> FAD + NADH + H+ (R09748, EC 1.5.1.36). Catalysed by flavin reductase (NADH): hpaC.
  Reduced riboflavin <=> Riboflavin. Reduced riboflavin + NAD+ <=> Riboflavin + NADH + H+ (R09750, EC 1.5.1.36, 1.5.1.41). Catalysed by flavin reductase (NADH): hpaC; NAD(P)H-flavin reductase: fre.
  1D-chiro-Inositol <=> 1-Keto-D-chiro-inositol. 1D-chiro-Inositol + NAD+ <=> 1-Keto-D-chiro-inositol + NADH + H+ (R09951, EC 1.1.1.369). Catalysed by myo-inositol 2-dehydrogenase / D-chiro-inositol 1-dehydrogenase: SEEB0189_020210, SEEB0189_020245.
  1-Keto-D-chiro-inositol <=> 2,4,6/3,5-Pentahydroxycyclohexanone (R09952, EC 5.3.99.11). Catalysed by 2-keto-myo-inositol isomerase: SEEB0189_020200, SEEB0189_020235.
  Linamarin <=> Acetone cyanohydrin. Linamarin + H2O <=> Acetone cyanohydrin + beta-D-Glucose (R10040, EC 3.2.1.21). Catalysed by beta-glucosidase: SEEB0189_008680.
  Biotin sulfoxide <=> Biotin. Biotin sulfoxide + NADPH + H+ <=> Biotin + NADP+ + H2O (R10127, EC 1.-.-.-). Catalysed by biotin/methionine sulfoxide reductase: bisC (SEEB0189_001660).
  Propane-1,2-diol <=> Hydroxyacetone. Propane-1,2-diol + NAD+ <=> Hydroxyacetone + NADH + H+ (R10717, EC 1.1.1.6). Catalysed by glycerol dehydrogenase: gldA.
  L-Allothreonine <=> L-2-Amino-3-oxobutanoic acid. L-Allothreonine + NADP+ <=> L-2-Amino-3-oxobutanoic acid + NADPH + H+ (R10851, EC 1.1.1.381). Catalysed by 3-hydroxy acid dehydrogenase / malonic semialdehyde reductase: SEEB0189_011970.
  (S)-2-Aminobutanoate <=> 2-Oxobutanoate. (S)-2-Aminobutanoate + 2-Oxoglutarate <=> 2-Oxobutanoate + L-Glutamate (R10991, EC 2.6.1.42). Catalysed by branched-chain amino acid aminotransferase: SEEB0189_022820.
  (S)-2-Aminobutanoate <=> gamma-L-Glutamyl-L-2-aminobutyrate. ATP + L-Glutamate + (S)-2-Aminobutanoate <=> ADP + Orthophosphate + gamma-L-Glutamyl-L-2-aminobutyrate (R10993, EC 6.3.2.2). Catalysed by glutamate---cysteine ligase: SEEB0189_006080.
  gamma-L-Glutamyl-L-2-aminobutyrate <=> Ophthalmate. ATP + gamma-L-Glutamyl-L-2-aminobutyrate + Glycine <=> ADP + Orthophosphate + Ophthalmate (R10994, EC 6.3.2.3). Catalysed by glutathione synthase: SEEB0189_004410.
  (R)-Lipoate <=> Enzyme N6-(lipoyl)lysine. ATP + (R)-Lipoate + [Lipoyl-carrier protein]-L-lysine <=> Protein N6-(lipoyl)lysine + AMP + Diphosphate (R11143, EC 6.3.1.20). Catalysed by lipoate---protein ligase: lplA.
  H. pylori KDO2-lipid IVA <=> Stearoyl-KDO2-lipid IVA. Octadecanoyl-[acyl-carrier protein] + H. pylori KDO2-lipid IVA <=> Stearoyl-KDO2-lipid IVA + Acyl-carrier protein (R12193, EC 2.3.1.-). Catalysed by Kdo2-lipid IVA lauroyltransferase/acyltransferase: SEEB0189_013795.
  Acyl-[acyl-carrier protein] <=> Acyl phosphate. Acyl-[acyl-carrier protein] + Orthophosphate <=> Acyl phosphate + Acyl-carrier protein (R12240, EC 2.3.1.274). Catalysed by phosphate acyltransferase: SEEB0189_013610.
  (R)-Lipoate <=> Lipoylprotein. ATP + (R)-Lipoate + Glycine cleavage system H <=> Lipoylprotein + AMP + Diphosphate (R12433, EC 6.3.1.20). Catalysed by lipoate---protein ligase: lplA.
  Dihydrolipoate <=> Dihydrolipoyl-AMP. ATP + Dihydrolipoate <=> Dihydrolipoyl-AMP + Diphosphate (R12434). Catalysed by lipoate---protein ligase: lplA.
  Daidzin <=> Daidzein. Daidzin + H2O <=> Daidzein + beta-D-Glucose (R13051, EC 3.2.1.21). Catalysed by beta-glucosidase: SEEB0189_008680.
  Acyl-[acyl-carrier protein] + Malonyl-[acyl-carrier protein] <=> 3-Oxoacyl-[acyl-carrier protein] + CO2 + Acyl-carrier protein (R02768, EC 2.3.1.179, 2.3.1.41). Catalysed by 3-oxoacyl-[acyl-carrier-protein] synthase I: SEEB0189_007680; 3-oxoacyl-[acyl-carrier-protein] synthase II: SEEB0189_013585.

Other genes on the map:
  SEEB0189_015640: hypothetical protein [K00424; EC 7.1.1.7]
  SEEB0189_000515: F0F1 ATP synthase subunit A [K02108]
  SEEB0189_000525: F0F1 ATP synthase subunit B [K02109]
  SEEB0189_000520: F0F1 ATP synthase subunit C [K02110]
  SEEB0189_000535: F0F1 ATP synthase subunit alpha [K02111; EC 7.1.2.2, 7.2.2.1]
  SEEB0189_000545: F0F1 ATP synthase subunit beta [K02112; EC 7.1.2.2, 7.2.2.1]
  SEEB0189_000530: F0F1 ATP synthase subunit delta [K02113]
  atpC (SEEB0189_000550): F0F1 ATP synthase subunit epsilon [K02114]
  SEEB0189_000540: F0F1 ATP synthase subunit gamma [K02115]
  SEEB0189_017085: cytochrome O ubiquinol oxidase [K02299]
  SEEB0189_017090: cytochrome O ubiquinol oxidase [K02300]
  fucU (SEEB0189_005235): L-fucose mutarotase [K02431; EC 5.1.3.29]
  nagB (SEEB0189_015865): glucosamine-6-phosphate deaminase [K02564; EC 3.5.99.6]
  SEEB0189_001270: UDP-D-galactose:(glucosyl)lipopolysaccharide-1,6-D-galactosyltransferase [K02840; EC 2.4.1.-]
  SEEB0189_001305: ADP-heptose:LPS heptosyl transferase [K02841; EC 2.4.99.23]
  SEEB0189_001310: ADP-heptose:LPS heptosyl transferase [K02843; EC 2.4.99.24]
  SEEB0189_001255: glucosyltransferase [K02844; EC 2.4.1.-]
  SEEB0189_001300: ligase [K02847; EC 2.4.99.26]
  SEEB0189_001260: lipopolysaccharide core heptose(I) kinase RfaP [K02848; EC 2.7.1.235]
  SEEB0189_001250: lipopolysaccharide core heptosyltransferase RfaQ [K02849; EC 2.4.99.25]
  SEEB0189_001285: hypothetical protein [K02850; EC 2.7.1.-]
  SEEB0189_001275: lipopolysaccharide 1,3-galactosyltransferase [K03278; EC 2.4.1.44]
  SEEB0189_001280: lipopolysaccharide 1,2-glucosyltransferase [K03279; EC 2.4.1.58]
  SEEB0189_001295: lipopolysaccharide 1,2-N-acetylglucosaminetransferase [K03280; EC 2.4.1.56]
  SEEB0189_000745: trimethylamine N-oxide reductase cytochrome C subunit [K03532]
  torD (SEEB0189_000755): chaperone protein TorD [K03533]
  SEEB0189_010315: cell division protein FtsI [K03587; EC 3.4.16.4]
  SEEB0189_018775: cell division protein FtsI [K03587; EC 3.4.16.4]
  mtgA (SEEB0189_003230): monofunctional biosynthetic peptidoglycan transglycosylase [K03814; EC 2.4.99.28]
  SEEB0189_013520: NADH dehydrogenase [K03885; EC 1.6.5.9]
  mrcB (SEEB0189_018355): bifunctional glycosyl transferase/transpeptidase [K05365; EC 2.4.99.28, 3.4.16.4]
  mrcA (SEEB0189_002405): penicillin-binding protein 1a [K05366; EC 2.4.99.28, 3.4.16.4]
  SEEB0189_006895: penicillin-binding protein 1C [K05367; EC 2.4.99.28]
  SEEB0189_009925: penicillin-binding protein 2 [K05515; EC 3.4.16.4]
  SEEB0189_016085: penicillin-binding protein 2 [K05515; EC 3.4.16.4]
  SEEB0189_009155: D-alanyl-D-alanine carboxypeptidase [K07258; EC 3.4.16.4]
  SEEB0189_015040: D-alanyl-D-alanine carboxypeptidase [K07258; EC 3.4.16.4]
  SEEB0189_016100: D-alanyl-D-alanine carboxypeptidase [K07258; EC 3.4.16.4]
  SEEB0189_003365: D-alanyl-D-alanine carboxypeptidase [K07259; EC 3.4.16.4, 3.4.21.-]
  SEEB0189_022260: alpha-glucosidase [K15922; EC 3.2.1.199]
  SEEB0189_007175: esterase [K21469; EC 3.4.16.4]
  SEEB0189_010520: membrane protein [K22501; EC 7.1.1.7]
  SEEB0189_003505: hypothetical protein [K24843]
  SEEB0189_022255: aldose-1-epimerase [K28636; EC 5.1.3.43]
  SEEB0189_010430: hypothetical protein [K29029; EC 5.3.2.2]

Name of this pathway: Metabolic pathways - Salmonella enterica subsp. enterica serovar Bareilly
KEGG pathway seeb01100

Modules complete in this genome:
  Valine/isoleucine biosynthesis, pyruvate => valine / 2-oxobutanoate => isoleucine (M00019)
  Serine biosynthesis, glycerate-3P => serine (M00020)
  Cysteine biosynthesis, serine => cysteine (M00021)
  Shikimate pathway, phosphoenolpyruvate + erythrose-4P => chorismate (M00022)
  Tryptophan biosynthesis, chorismate => tryptophan (M00023)
  Phenylalanine biosynthesis, chorismate => phenylpyruvate => phenylalanine (M00024)
  Tyrosine biosynthesis, chorismate => HPP => tyrosine (M00025)
  Riboflavin biosynthesis, plants and bacteria, GTP => riboflavin/FMN/FAD (M00125)
  Tetrahydrofolate biosynthesis, GTP => THF (M00126)
  Fumarate reductase, prokaryotes (M00150)
  C10-C20 isoprenoid biosynthesis, bacteria (M00364)
  Histidine biosynthesis, PRPP => histidine (M00026)
  Ornithine biosynthesis, glutamate => ornithine (M00028)
  Thiamine biosynthesis, prokaryotes, AIR (+ DXP/tyrosine) => TMP/TPP (M00127)
  De novo purine biosynthesis, PRPP + glutamine => IMP (M00048)
  Adenine ribonucleotide biosynthesis, IMP => ADP,ATP (M00049)
  Guanine ribonucleotide biosynthesis, IMP => GDP,GTP (M00050)
  De novo pyrimidine biosynthesis, glutamine (+ PRPP) => UMP (M00051)
  Pyrimidine ribonucleotide biosynthesis, UMP => UDP/UTP,CDP/CTP (M00052)
  Deoxyribonucleotide biosynthesis, ADP/GDP/CDP/UDP => dATP/dGTP/dCTP/dUTP (M00053)
  beta-Oxidation, acyl-CoA synthesis (M00086)
  Polyamine biosynthesis, arginine => agmatine => putrescine => spermidine (M00133)
  KDO2-lipid A biosynthesis, Raetz pathway, LpxL-LpxM type (M00060)
  Glucuronate degradation, glucuronate => pyruvate + glyceraldehyde-3P (M00061)
  CMP-KDO biosynthesis, ribulose-5P => CMP-KDO (M00063)
  ADP-LDmanHep biosynthesis, sedoheptulose-7P => ADP-LDmanHep (M00064)
  Cytochrome bd ubiquinol oxidase (M00153)
  Histidine degradation, histidine => N-formiminoglutamate => glutamate (M00045)
  Succinate dehydrogenase, prokaryotes (M00149)
  Citrate cycle, first carbon oxidation, oxaloacetate => 2-oxoglutarate (M00010)
  Citrate cycle, second carbon oxidation, 2-oxoglutarate => oxaloacetate (M00011)
  Glyoxylate cycle (M00012)
  Glycolysis, core module involving three-carbon compounds (M00002)
  Gluconeogenesis, oxaloacetate => fructose-6P (M00003)
  Pentose phosphate pathway (Pentose phosphate cycle) (M00004)
  PRPP biosynthesis, ribose-5P => PRPP (M00005)
  Pentose phosphate pathway, oxidative phase, glucose-6P => ribulose-5P (M00006)
  Glycolysis (Embden-Meyerhof pathway), glucose => pyruvate (M00001)
  NAD biosynthesis, aspartate => quinolinate => NAD (M00115)
  Menaquinone biosynthesis, chorismate (+ polyprenyl-PP) => menaquinol (M00116)
  Ubiquinone biosynthesis, prokaryotes, chorismate (+ polyprenyl-PP) => ubiquinol (M00117)
  Glutathione biosynthesis, glutamate => glutathione (M00118)
  Pantothenate biosynthesis, valine/L-aspartate => pantothenate (M00119)
  Pentose phosphate pathway, non-oxidative phase, fructose-6P => ribose-5P (M00007)
  Entner-Doudoroff pathway, glucose-6P => glyceraldehyde-3P + pyruvate (M00008)
  Citrate cycle (TCA cycle, Krebs cycle) (M00009)
  Proline biosynthesis, glutamate => proline (M00015)
  Lysine biosynthesis, succinyl-DAP pathway, aspartate => lysine (M00016)
  Methionine biosynthesis, aspartate => homoserine => methionine (M00017)
  Threonine biosynthesis, aspartate => homoserine => threonine (M00018)
  Coenzyme A biosynthesis, pantothenate => CoA (M00120)
  Heme biosynthesis, plants and bacteria, glutamate => heme (M00121)
  Cobalamin biosynthesis, cobyrinate a,c-diamide => cobalamin (M00122)
  Biotin biosynthesis, pimeloyl-ACP/CoA => biotin (M00123)
  Pyridoxal phosphate biosynthesis, erythrose-4P => pyridoxal-P (M00124)
  C5 isoprenoid biosynthesis, non-mevalonate pathway (M00096)
  Assimilatory sulfate reduction, sulfate => H2S (M00176)
  Homoprotocatechuate degradation, homoprotocatechuate => 2-oxohept-3-enedioate (M00533)
  UDP-Glc biosynthesis, Glc => UDP-Glc (M00549)
  Ascorbate degradation, ascorbate => D-xylulose-5P (M00550)
  Galactonate degradation, De Ley-Doudoroff pathway, galactonate => glycerate-3P (M00552)
  Glycine cleavage system (M00621)
  Galactose degradation, Leloir pathway, galactose => alpha-D-glucose-1P (M00632)
  Und-P-alpha-L-Ara4N biosynthesis, UDP-Glc => UDP-L-Ara4FN => Und-P-alpha-L-Ara4N (M00761)
  Cytochrome o ubiquinol oxidase (M00417)
  UDP-Gal biosynthesis, Gal => UDP-Gal (M00554)
  Dissimilatory nitrate reduction, nitrate => ammonia (M00530)
  Trehalose biosynthesis, D-glucose-1P => trehalose (M00565)
  Isoleucine biosynthesis, threonine => 2-oxobutanoate => isoleucine (M00570)
  Pimeloyl-ACP biosynthesis, BioC-BioH pathway, malonyl-ACP => pimeloyl-ACP (M00572)
  F-type ATPase, prokaryotes and chloroplasts (M00157)
  Phosphate acetyltransferase-acetate kinase pathway, acetyl-CoA => acetate (M00579)
  Leucine biosynthesis, 2-oxoisovalerate => 2-oxoisocaproate (M00432)
  Fatty acid biosynthesis, initiation (M00082)
  Fatty acid biosynthesis, elongation (M00083)
  CAM (Crassulacean acid metabolism), dark (M00168)
  Pyruvate oxidation, pyruvate => acetyl-CoA (M00307)
  beta-Oxidation (M00087)
  Phosphatidylethanolamine (PE) biosynthesis, PA => PS => PE (M00093)
  Arginine biosynthesis, ornithine => arginine (M00844)
  Siroheme biosynthesis, glutamyl-tRNA => siroheme (M00846)
  Glycogen degradation, glycogen => glucose-6P (M00855)
  Glycogen biosynthesis, glucose-1P => glycogen/starch (M00854)
  Arginine succinyltransferase pathway, arginine => glutamate (M00879)
  Lipoic acid biosynthesis, plants and bacteria, octanoyl-ACP => dihydrolipoyl-E2/H (M00881)
  Molybdenum cofactor biosynthesis, GTP => molybdenum cofactor (M00880)
  Pyrimidine deoxyribonucleotide biosynthesis, UDP => dTTP (M00938)
  Proline degradation, proline => glutamate (M00970)
  Lysine degradation, bacteria, L-lysine => succinate (M00956)
  UDP-GlcNAc biosynthesis, prokaryotes, Fru-6P => UDP-GlcNAc (M00909)
  Thiamine salvage pathway, HMP/HET => TMP (M00899)
  Ubiquinone biosynthesis, O2-independent, prokaryotes, chorismate (+ polyprenyl-PP) => ubiquinol (M00989)
  UDP-MurNAc biosynthesis, Fru-6P => UDP-MurNAc (M00995)
  GDP-L-Fuc biosynthesis, GDP-Man => GDP-L-Fuc (M01016)
  PreQ1 biosynthesis, GTP => 7-Aminomethyl-7-deazaguanine (M00988)
  Sulfoquinovose degradation, sulfoglycolytic Embden-Meyerhof pathway, beta-sulfoquinovose => (S)-DHPS (M01049)
  UDP-ManNAcA biosynthesis, UDP-GlcNAc => UDP-ManNAcA (M01014)
  dTDP-D-Fuc4NAc biosynthesis, Glc-1P => dTDP-D-Fuc4NAc (M01025)
  Methylcitrate cycle (M00982)
  GDP-Man biosynthesis, Fru-6P => GDP-Man (M01000)

Related pathways:
  Glycolysis / Gluconeogenesis; Citrate cycle (TCA cycle); Pentose phosphate pathway; Pentose and glucuronate interconversions; Fructose and mannose metabolism; Galactose metabolism; Ascorbate and aldarate metabolism; Fatty acid biosynthesis; Fatty acid degradation; Ubiquinone and other terpenoid-quinone biosynthesis; Oxidative phosphorylation; Arginine biosynthesis; Purine metabolism; Pyrimidine metabolism; Alanine, aspartate and glutamate metabolism; Glycine, serine and threonine metabolism; Monobactam biosynthesis; Cysteine and methionine metabolism; Valine, leucine and isoleucine degradation; Valine, leucine and isoleucine biosynthesis; Lysine biosynthesis; Lysine degradation; Arginine and proline metabolism; Carbapenem biosynthesis; Histidine metabolism; Tyrosine metabolism; Phenylalanine metabolism; Chlorocyclohexane and chlorobenzene degradation; Benzoate degradation; Fluorobenzoate degradation; Tryptophan metabolism; Phenylalanine, tyrosine and tryptophan biosynthesis; Novobiocin biosynthesis; beta-Alanine metabolism; Taurine and hypotaurine metabolism; Phosphonate and phosphinate metabolism; Selenocompound metabolism; Cyanoamino acid metabolism; D-Amino acid metabolism; Glutathione metabolism; Starch and sucrose metabolism; Amino sugar and nucleotide sugar metabolism; Streptomycin biosynthesis; Polyketide sugar unit biosynthesis; Acarbose and validamycin biosynthesis; Lipopolysaccharide biosynthesis; O-Antigen nucleotide sugar biosynthesis; O-Antigen repeat unit biosynthesis; Exopolysaccharide biosynthesis; Peptidoglycan biosynthesis; Teichoic acid biosynthesis; Glycerolipid metabolism; Inositol phosphate metabolism; Glycerophospholipid metabolism; Ether lipid metabolism; alpha-Linolenic acid metabolism; Sphingolipid metabolism; Pyruvate metabolism; Toluene degradation; Chloroalkane and chloroalkene degradation; Naphthalene degradation; Aminobenzoate degradation; Glyoxylate and dicarboxylate metabolism; Nitrotoluene degradation; Propanoate metabolism; Styrene degradation; Butanoate metabolism; C5-Branched dibasic acid metabolism; One carbon pool by folate; Methane metabolism; Carbon fixation by Calvin cycle; Other carbon fixation pathways; Thiamine metabolism; Riboflavin metabolism; Vitamin B6 metabolism; Nicotinate and nicotinamide metabolism; Pantothenate and CoA biosynthesis; Biotin metabolism; Lipoic acid metabolism; Folate biosynthesis; Porphyrin metabolism; Terpenoid backbone biosynthesis; Pinene, camphor and geraniol degradation; Nitrogen metabolism; Sulfur metabolism; Caprolactam degradation; Degradation of flavonoids; Biosynthesis of various plant secondary metabolites; Biosynthesis of unsaturated fatty acids; Biosynthesis of siderophore group nonribosomal peptides
